One subsystem of Path2Models BMID000000141337, a genome-scale metabolic model of Chloroherpeton thalassium (strain ATCC 35110 / GB-78): 11 reactions and 16 genes.
The model assigns no subsystems; reactions are grouped by the KEGG pathway of their KEGG reaction, so a group may be only a fragment of its pathway. Arrows are two-way because the pipeline did not curate directions.

- H(+) + malonyl-CoA(5-) + ADP + phosphate <=> acetyl-CoA(4-) + ATP + bicarbonate in the intracellular. Acetyl-CoA:carbon-dioxide ligase (ADP-forming) (EC 6.4.1.2), encoded by Ctha_0706 or Ctha_0707 or Ctha_1207 or Ctha_1425 or Ctha_1553.
- H(+) + ATP + propionate <=> diphosphate(3-) + propanoyl-AMP(1-) in the intracellular. ATP:propanoate adenylyltransferase (EC 2.8.3.1, 6.2.1.1, 6.2.1.17), encoded by Ctha_0229 or Ctha_2157.
- H(+) + AMP + propionyl-CoA(4-) <=> CoA + propanoyl-AMP(1-) in the intracellular. Propionyladenylate:CoA propionyltransferase (EC 6.2.1.1, 6.2.1.17), encoded by Ctha_0229 or Ctha_2157.
- ATP + propionate <=> propanoyl phosphate + ADP in the intracellular. ATP:propanoate phosphotransferase (EC 2.7.2.1, 2.7.2.15), encoded by Ctha_0510.
- CoA + propanoyl phosphate <=> propionyl-CoA(4-) + phosphate in the intracellular. propanoyl-CoA:phosphate propanoyltransferase (EC 2.3.1.8, 2.3.1.n10), encoded by Ctha_2195.
- H(+) + NADH(2-) + 2-oxobutanoate <=> 2-hydroxybutyrate + NAD(+) in the intracellular. 2-Hydroxybutyrate:NAD+ oxidoreductase (EC 1.1.1.27), encoded by Ctha_2381.
- H2O + acryloyl-CoA(4-) <=> 3-hydroxypropanoyl-CoA(4-) in the intracellular. 3-Hydroxypropionyl-CoA hydro-lyase (EC 4.2.1.116, 4.2.1.17), encoded by Ctha_1050.
- ADP + phosphate + succinyl-CoA(5-) <=> CoA + succinate(2-) + ATP in the intracellular. Succinate:CoA ligase (ADP-forming) (EC 6.2.1.4, 6.2.1.5), encoded by Ctha_2267 or Ctha_2680.
- H(+) + CoA + succinate(2-) + GTP <=> GDP(2-) + phosphate + succinyl-CoA(5-) in the intracellular. Succinate:CoA ligase (GDP-forming) (EC 6.2.1.4), encoded by Ctha_2267 or Ctha_2680.
- succinyl-CoA(5-) <=> (R)-methylmalonyl-CoA(5-) in the intracellular. (R)-Methylmalonyl-CoA CoA-carbonylmutase (EC 5.4.99.2), encoded by Ctha_0849 or Ctha_0850.
- (R)-methylmalonyl-CoA(5-) <=> (S)-methylmalonyl-CoA(5-) in the intracellular. Methylmalonyl-CoA epimerase (EC 5.1.99.1), encoded by Ctha_0589.

Genes: Ctha_2267, Ctha_2680, Ctha_0849, Ctha_0850, Ctha_0589, Ctha_0706, Ctha_0707, Ctha_1207, Ctha_1425, Ctha_1553, Ctha_2195, Ctha_0229, Ctha_2157, Ctha_0510, Ctha_2381, Ctha_1050

Subsystem: Propanoate metabolism